A KEGG organism pathway
Organism: Bacillus cereus F837/76 (Prokaryotes > Bacteria > Bacilli > Bacillus)
Projected from a reference pathway through KEGG orthologs, so not all of it need apply to this organism.

Reaction sequence 1:
(1) Acetyl-CoA <=> Acetyl phosphate. Acetyl-CoA + Orthophosphate <=> CoA + Acetyl phosphate (R00230, EC 2.3.1.8). Catalysed by phosphate acetyltransferase: bcf_27050.
(2) Acetyl phosphate <=> Acetate. ATP + Acetate <=> ADP + Acetyl phosphate (R00315, EC 2.7.2.1). Catalysed by acetate kinase: bcf_23265.

Further reactions:
* L-Glutamate => 2-Oxoglutarate. L-Glutamate + NAD+ + H2O <=> 2-Oxoglutarate + Ammonia + NADH + H+ (R00243, EC 1.4.1.2). Catalysed by glutamate dehydrogenase: bcf_07550.
* Taurine + Pyruvate <=> Sulfoacetaldehyde + L-Alanine (R05652, EC 2.6.1.77). Catalysed by taurine-pyruvate aminotransferase: bcf_08105.
* L-Alanine <=> Pyruvate. L-Alanine + NAD+ + H2O <=> Pyruvate + Ammonia + NADH + H+ (R00396, EC 1.4.1.1). Catalysed by alanine dehydrogenase: bcf_03030, bcf_23185.

This pathway is Taurine and hypotaurine metabolism - Bacillus cereus F837/76.
KEGG pathway bcf00430
Class: Metabolism > Metabolism of other amino acids

Modules complete in this genome:
* Phosphate acetyltransferase-acetate kinase pathway, acetyl-CoA => acetate (M00579)
